glu_ana (SBRG/MetPath): Valine, Leucine, and Isoleucine Metabolism
Organism: Escherichia coli str. K-12 substr. MG1655
16 reactions and 15 genes.

1. Dihydroxy-acid dehydratase (2,3-dihydroxy-3-methylbutanoate), EC 4.2.1.9
   (R)-2,3-Dihydroxy-3-methylbutanoate → 3-Methyl-2-oxobutanoate + H2O  (cytosol)
   Genes: ilvD [b3771]

2. 2-isopropylmalate synthase, EC 2.3.3.13
   3-Methyl-2-oxobutanoate + Acetyl-CoA + H2O → 3-Carboxy-3-hydroxy-4-methylpentanoate + Coenzyme A + H+  (cytosol)
   Genes: leuA [b0074]

3. 2-isopropylmalate hydratase, EC 4.2.1.33
   2-Isopropylmaleate + H2O ⇌ 3-Carboxy-3-hydroxy-4-methylpentanoate  (cytosol)
   Genes: leuD [b0071] and leuC [b0072]

4. Valine transaminase, EC 2.6.1.42, 2.6.1.6
   2-Oxoglutarate + L-Valine ⇌ 3-Methyl-2-oxobutanoate + L-Glutamate  (cytosol)
   Genes: ilvE [b3770]

5. Valine-pyruvate aminotransferase, EC 2.6.1.66
   3-Methyl-2-oxobutanoate + L-Alanine ⇌ Pyruvate + L-Valine  (cytosol)
   Genes: avtA [b3572]

6. 2-aceto-2-hydroxybutanoate synthase, EC 2.2.1.6
   2-Oxobutanoate + H+ + Pyruvate → (S)-2-Aceto-2-hydroxybutanoate + CO2  (cytosol)
   Genes: (ilvN [b3670] and ilvB [b3671]) or (ilvI [b0077] and ilvH [b0078])

7. Ketol-acid reductoisomerase (2-Acetolactate), EC 1.1.1.86
   (S)-2-Aceto-2-hydroxybutanoate + H+ + Nicotinamide adenine dinucleotide phosphate - reduced ⇌ (R)-2,3-Dihydroxy-3-methylpentanoate + Nicotinamide adenine dinucleotide phosphate  (cytosol)
   Genes: ilvC [b3774]

8. Dihydroxy-acid dehydratase (2,3-dihydroxy-3-methylpentanoate), EC 4.2.1.9
   (R)-2,3-Dihydroxy-3-methylpentanoate → (S)-3-Methyl-2-oxopentanoate + H2O  (cytosol)
   Genes: ilvD [b3771]

9. Isoleucine transaminase, EC 2.6.1.42
   2-Oxoglutarate + L-Isoleucine ⇌ (S)-3-Methyl-2-oxopentanoate + L-Glutamate  (cytosol)
   Genes: ilvE [b3770]

10. Leucine transaminase (irreversible), EC 2.6.1.42, 2.6.1.6, 2.6.1.67
   4-Methyl-2-oxopentanoate + L-Glutamate → 2-Oxoglutarate + L-Leucine  (cytosol)
   Genes: ilvE [b3770] or tyrB [b4054]

11. Acetolactate synthase, EC 2.2.1.6
   H+ + 2 Pyruvate → (S)-2-Acetolactate + CO2  (cytosol)
   Genes: (ilvN [b3670] and ilvB [b3671]) or (ilvI [b0077] and ilvH [b0078])

12. Ketol-acid reductoisomerase (2,3-dihydroxy-3-methylbutanoate), EC 1.1.1.383, 1.1.1.86
   (R)-2,3-Dihydroxy-3-methylbutanoate + Nicotinamide adenine dinucleotide phosphate ⇌ (S)-2-Acetolactate + H+ + Nicotinamide adenine dinucleotide phosphate - reduced  (cytosol)
   Genes: ilvC [b3774]

13. 3-isopropylmalate dehydrogenase, EC 1.1.1.85
   3-Carboxy-2-hydroxy-4-methylpentanoate + Nicotinamide adenine dinucleotide → 3-Carboxy-4-methyl-2-oxopentanoate + H+ + Nicotinamide adenine dinucleotide - reduced  (cytosol)
   Genes: leuB [b0073]

14. 2-Oxo-4-methyl-3-carboxypentanoate decarboxylation, EC 1.1.1.85
   3-Carboxy-4-methyl-2-oxopentanoate + H+ → 4-Methyl-2-oxopentanoate + CO2  (cytosol)
   Genes: none (spontaneous)

15. 3-isopropylmalate dehydratase, EC 4.2.1.33
   3-Carboxy-2-hydroxy-4-methylpentanoate ⇌ 2-Isopropylmaleate + H2O  (cytosol)
   Genes: leuD [b0071] and leuC [b0072]

16. L-threonine deaminase, EC 4.3.1.19
   L-Threonine → 2-Oxobutanoate + Ammonium  (cytosol)
   Genes: tdcB [b3117] or ilvA [b3772]

Genes: ilvN, ilvB, ilvI, ilvH, ilvD, ilvE, leuB, leuD, leuC, leuA, ilvC, tyrB, tdcB, ilvA, avtA